MetaCyc:L-aspartate biosynthesis in an organism or community that the file does not name
Subsystem of Model Exported from COBRA Toolbox (emilpaulitz/PCM), a genome-scale metabolic model of an organism or community that the file does not name. It holds 4 reactions and 2 genes.

reaction | equation | compartment | EC | gene rule | PMID
L-Aspartate:2-oxoglutarate aminotransferase | alpha-Ketoglutarate, 2-Oxoglutarate + Aspartate + 0.0205715 prot_G00455 -> Glutamate + Oxaloacetate | chloroplast | 2.6.1.1 | ATN13_2G22030 | -
L-Aspartate:2-oxoglutarate aminotransferase (reversible) | Glutamate + Oxaloacetate + 0.0205715 prot_G00455 -> alpha-Ketoglutarate, 2-Oxoglutarate + Aspartate | chloroplast | 2.6.1.1 | ATN13_2G22030 | -
L-Aspartate:2-oxoglutarate aminotransferase | alpha-Ketoglutarate, 2-Oxoglutarate + Aspartate + 0.0206248 prot_G01072 -> Glutamate + Oxaloacetate | chloroplast | 2.6.1.1 | ATN13_4G39090 | -
L-Aspartate:2-oxoglutarate aminotransferase (reversible) | Glutamate + Oxaloacetate + 0.0206248 prot_G01072 -> alpha-Ketoglutarate, 2-Oxoglutarate + Aspartate | chloroplast | 2.6.1.1 | ATN13_4G39090 | -